One subsystem of AGORA 1.03 Prevotella conceptionensis 9403948, a genome-scale metabolic model of Prevotella conceptionensis 9403948: 6 reactions and 6 genes.

1. Erythrose 4-phosphate dehydrogenase, EC 1.2.1.72
   D-Erythrose 4-phosphate + H2O + NAD+ <=> 4-Phospho-D-erythronate + 2 H+ + NADH  (cytosol)
   Genes: g.25401.CDS.2740

2. Pyridoxine biosynthesis glutamine amidotransferase
   Glyceraldehyde 3-phosphate + L-glutamine + D-ribulose 5-phosphate(2-) => L-glutamate(1-) + 3 H2O + H+ + phosphate + Pyridoxal 5-phosphate  (cytosol)
   Genes: g.25401.CDS.106 or g.25401.CDS.161

3. O-Phospho-4-hydroxy-L-threonine:2-oxoglutarate aminotransferase, EC 2.6.1.52
   L-glutamate(1-) + 2-Oxo-3-hydroxy-4-phosphobutanoate <=> 2-Oxoglutarate + O-Phospho-4-hydroxy-L-threonine  (cytosol)
   Genes: g.25401.CDS.3630

4. 4-Hydroxy-L-threonine synthase, EC 4.2.3, 4.2.3.1
   H2O + O-Phospho-4-hydroxy-L-threonine => 4-Hydroxy-L-threonine + phosphate  (cytosol)
   Genes: g.25401.CDS.2458

5. NAD-dependent threonine 4-phosphate dehydrogenase
   NAD+ + O-Phospho-4-hydroxy-L-threonine <=> 2-Amino-3-oxo-4-phosphonooxybutyrate + H+ + NADH  (cytosol)
   Genes: g.25401.CDS.2201 or g.25401.CDS.2201

6. 4-hydroxythreonine-4-phosphate dehydrogenase
   2-Amino-3-oxo-4-phosphonooxybutyrate + H+ => 3-Amino-2-oxopropyl phosphate + CO2  (cytosol)
   Genes: g.25401.CDS.2201

Subsystem: Vitamin B6 metabolism